Path2Models BMID000000140467: Polyketide sugar unit biosynthesis
Organism: Marinomonas mediterranea (strain ATCC 700492 / JCM 21426 / NBRC 103028 / MMB-1)
4 reactions and 3 genes.
The model assigns no subsystems; reactions are grouped by the KEGG pathway of their KEGG reaction, so a group may be only a fragment of its pathway. Arrows are two-way because the pipeline did not curate directions.

- H(+) + dTDP-4-dehydro-6-deoxy-L-mannose(2-) + NADPH <=> NADP(+) + dTDP-6-deoxy-beta-L-mannose in the intracellular. dTDP-6-deoxy-L-talose:NADP+ 4-oxidoreductase (EC 1.1.1.133, 1.1.1.134), encoded by Marme_3302 or MetaCyc_GCPW_3389_MONOMER.
- dTDP-4-dehydro-6-deoxy-L-mannose(2-) <=> dTDP-4-dehydro-6-deoxy-alpha-D-glucose in the intracellular. dTDP-4-dehydro-6-deoxy-D-glucose 3,5-epimerase (EC 5.1.3.13), no gene assigned.
- H2O + dTDP-4-dehydro-6-deoxy-alpha-D-glucose <=> dTDP-alpha-D-glucose in the intracellular. dTDPglucose 4,6-hydro-lyase (EC 4.2.1.46), encoded by MetaCyc_GCPW_2165_MONOMER.
- H(+) + diphosphate(3-) + dTDP-alpha-D-glucose <=> H(+) + dTTP(3-) + alpha-D-glucose 1-phosphate(2-) in the intracellular. dTTP:alpha-D-glucose-1-phosphate thymidylyltransferase (EC 2.7.7.24, 2.7.7.33), no gene assigned.